A KEGG organism pathway
Organism: Candidatus Beckwithbacteria bacterium GW2011_GWC1_49_16 (Prokaryotes > Bacteria > Bacteria incertae sedis > Bacteria candidate phyla) (part 1 of 2)
The steps and any description are KEGG's general ones. This genome's genes are matched to them by orthology.

[Reaction sequence 1]
Step 1: UMP <=> UDP. ATP + UMP <=> ADP + UDP (R00158, EC 2.7.4.22). Catalysed by uridylate kinase: UY43_C0001G0182.
Step 2: UDP <=> UTP. ATP + UDP <=> ADP + UTP (R00156, EC 2.7.4.6). Catalysed by nucleoside-diphosphate kinase: UY43_C0001G0248.
Step 3: UTP <=> CTP. ATP + UTP + Ammonia <=> ADP + Orthophosphate + CTP (R00571, EC 6.3.4.2). Catalysed by CTP synthase: pyrG (UY43_C0001G0559). Alternatively: ATP + UTP + L-Glutamine + H2O <=> ADP + Orthophosphate + CTP + L-Glutamate (R00573, EC 6.3.4.2). Catalysed by CTP synthase: pyrG.
Step 4: CTP <=> CDP. ATP + CDP <=> ADP + CTP (R00570, EC 2.7.4.6). Catalysed by nucleoside-diphosphate kinase: UY43_C0001G0248.

[Reaction sequence 2]
Step 1: D-Fructose 6-phosphate <=> D-Mannose 6-phosphate. D-Mannose 6-phosphate <=> D-Fructose 6-phosphate (R00772, EC 5.3.1.8). Catalysed by glucose/mannose-6-phosphate isomerase: UY43_C0001G0523.
Step 2: D-Mannose 6-phosphate <=> D-Mannose 1-phosphate (R01818, EC 5.4.2.8). Catalysed by phosphomannomutase: glmM (UY43_C0001G0524).
Step 3: D-Mannose 1-phosphate <=> GDP-mannose. GTP + D-Mannose 1-phosphate <=> Diphosphate + GDP-mannose (R00885, EC 2.7.7.13). Catalysed by mannose-1-phosphate guanylyltransferase: UY43_C0001G0760, UY43_C0001G0764; mannose-1-phosphate guanylyltransferase: UY43_C0001G0649.
Step 4: GDP-mannose <=> GDP-4-dehydro-6-deoxy-D-mannose. GDP-mannose <=> GDP-4-dehydro-6-deoxy-D-mannose + H2O (R00888, EC 4.2.1.47). Catalysed by GDPmannose 4,6-dehydratase: UY43_C0001G0776, UY43_C0001G0777.
Step 5: GDP-4-dehydro-6-deoxy-D-mannose <=> GDP-4-amino-4,6-dideoxy-alpha-D-mannose. GDP-4-amino-4,6-dideoxy-alpha-D-mannose + 2-Oxoglutarate <=> GDP-4-dehydro-6-deoxy-D-mannose + L-Glutamate (R10460, EC 2.6.1.102). Catalysed by perosamine synthetase: UY43_C0001G0701, UY43_C0001G0710, UY43_C0001G0726.

[Reaction sequence 3]
Step 1: IMP <=> N6-(1,2-Dicarboxyethyl)-AMP. GTP + IMP + L-Aspartate <=> GDP + Orthophosphate + N6-(1,2-Dicarboxyethyl)-AMP (R01135, EC 6.3.4.4). Catalysed by adenylosuccinate synthase: UY43_C0001G0161.
Step 2: N6-(1,2-Dicarboxyethyl)-AMP <=> AMP. N6-(1,2-Dicarboxyethyl)-AMP <=> Fumarate + AMP (R01083, EC 4.3.2.2). Catalysed by adenylosuccinate lyase: UY43_C0001G0160.
Step 3: AMP <=> ADP. ATP + AMP <=> 2 ADP (R00127, EC 2.7.4.3). Catalysed by adenylate kinase: UY43_C0001G0999.
Step 4: ADP <=> ATP. ATP + NDP <=> ADP + Nucleoside triphosphate (R00331, EC 2.7.4.6). Catalysed by nucleoside-diphosphate kinase: UY43_C0001G0248.

[Reaction sequence 4]
Step 1: D-Glucose 1-phosphate <=> dTDP-glucose. dTTP + D-Glucose 1-phosphate <=> Diphosphate + dTDP-glucose (R02328, EC 2.7.7.24). Catalysed by glucose-1-phosphate thymidylyltransferase: UY43_C0001G0799.
Step 2: dTDP-glucose <=> dTDP-4-oxo-6-deoxy-D-glucose. dTDP-glucose <=> dTDP-4-oxo-6-deoxy-D-glucose + H2O (R06513, EC 4.2.1.46). Catalysed by dTDP-glucose 4,6-dehydratase: UY43_C0001G0786.
Step 3: dTDP-4-oxo-6-deoxy-D-glucose <=> dTDP-4-dehydro-beta-L-rhamnose (R06514, EC 5.1.3.13). Catalysed by dTDP-4-dehydrorhamnose 3,5-epimerase: UY43_C0001G0785.
Step 4: dTDP-4-dehydro-beta-L-rhamnose <=> dTDP-L-rhamnose. dTDP-L-rhamnose + NADP+ <=> dTDP-4-dehydro-beta-L-rhamnose + NADPH + H+ (R02777, EC 1.1.1.133). Catalysed by dTDP-4-dehydrorhamnose reductase: UY43_C0001G0784.

[Reaction sequence 5]
Step 1: GDP-mannose <=> GDP-4-dehydro-6-deoxy-D-mannose. Reaction R00888 (UY43_C0001G0776, UY43_C0001G0777), as in step 4 of reaction sequence 2.
Step 2: GDP-4-dehydro-6-deoxy-D-mannose <=> GDP-6-deoxy-D-mannose. GDP-6-deoxy-D-mannose + NAD+ <=> GDP-4-dehydro-6-deoxy-D-mannose + NADH + H+ (R03397, EC 1.1.1.281). Catalysed by GDP-4-dehydro-6-deoxy-D-mannose reductase: UY43_C0001G0736. Alternatively: GDP-6-deoxy-D-mannose + NADP+ <=> GDP-4-dehydro-6-deoxy-D-mannose + NADPH + H+ (R03399, EC 1.1.1.281). Catalysed by GDP-4-dehydro-6-deoxy-D-mannose reductase: UY43_C0001G0736.

[Reaction sequence 6]
Step 1: UDP-glucose <=> UDP-glucuronate. UDP-glucose + H2O + 2 NAD+ <=> UDP-glucuronate + 2 NADH + 2 H+ (R00286, EC 1.1.1.22). Catalysed by UDPglucose 6-dehydrogenase: UY43_C0001G0778.
Step 2: UDP-glucuronate <=> UDP-D-galacturonate (R01385, EC 5.1.3.6). Catalysed by UDP-glucuronate 4-epimerase: UY43_C0001G0667.

[Reaction sequence 7 (genes listed for only part of it)]
Step 1: CO2 + D-Ribulose 1,5-bisphosphate <=> 3-Phospho-D-glycerate. Reaction R00024. No gene is listed for this step.
Step 2: 3-Phospho-D-glycerate <=> 3-Phospho-D-glyceroyl phosphate. Reaction R01512. No gene is listed for this step.
Step 3: 3-Phospho-D-glyceroyl phosphate <=> D-Glyceraldehyde 3-phosphate. D-Glyceraldehyde 3-phosphate + Orthophosphate + NAD+ <=> 3-Phospho-D-glyceroyl phosphate + NADH + H+ (R01061, EC 1.2.1.12). Catalysed by glyceraldehyde 3-phosphate dehydrogenase (phosphorylating): UY43_C0001G0092.
Step 4: D-Glyceraldehyde 3-phosphate <=> Glycerone phosphate (R01015, EC 5.3.1.1). Catalysed by triosephosphate isomerase (TIM): UY43_C0001G0873, UY43_C0001G1094.
Step 5: D-Glyceraldehyde 3-phosphate + Glycerone phosphate <=> D-Fructose 1,6-bisphosphate. D-Fructose 1,6-bisphosphate <=> Glycerone phosphate + D-Glyceraldehyde 3-phosphate (R01068, EC 4.1.2.13). Catalysed by fructose-bisphosphate aldolase, class I: UY43_C0001G0073.
Step 6: D-Fructose 1,6-bisphosphate <=> D-Fructose 6-phosphate. D-Fructose 1,6-bisphosphate + H2O <=> D-Fructose 6-phosphate + Orthophosphate (R00762, EC 3.1.3.11). Catalysed by fructose-1,6-bisphosphatase II: UY43_C0001G0072.
Step 7: D-Fructose 6-phosphate + D-Glyceraldehyde 3-phosphate <=> D-Erythrose 4-phosphate + D-Xylulose 5-phosphate (R01067, EC 2.2.1.1). Catalysed by transketolase: UY43_C0001G0573.
Step 8: D-Erythrose 4-phosphate + Glycerone phosphate <=> Sedoheptulose 1,7-bisphosphate. Sedoheptulose 1,7-bisphosphate <=> Glycerone phosphate + D-Erythrose 4-phosphate (R01829, EC 4.1.2.13). Catalysed by fructose-bisphosphate aldolase, class I: UY43_C0001G0073.
Step 9: From the product of step 7: D-Erythrose 4-phosphate + D-Fructose 6-phosphate <=> Sedoheptulose 7-phosphate + D-Glyceraldehyde 3-phosphate. Reaction R08575. No gene is listed for this step.
Step 10: From the product of step 8: Sedoheptulose 1,7-bisphosphate <=> Sedoheptulose 7-phosphate. Reaction R01845. No gene is listed for this step.
Step 11: Sedoheptulose 7-phosphate + D-Glyceraldehyde 3-phosphate <=> D-Ribose 5-phosphate + D-Xylulose 5-phosphate (R01641, EC 2.2.1.1). Catalysed by transketolase: UY43_C0001G0573.
Step 12: D-Ribose 5-phosphate <=> D-Ribulose 5-phosphate (R01056, EC 5.3.1.6). Catalysed by ribose 5-phosphate isomerase B: UY43_C0001G0091, UY43_C0001G0892.
Step 13: From the product of step 11: D-Xylulose 5-phosphate <=> D-Ribulose 5-phosphate. D-Ribulose 5-phosphate <=> D-Xylulose 5-phosphate (R01529, EC 5.1.3.1). Catalysed by ribulose-phosphate 3-epimerase: UY43_C0001G0093.
Step 14: D-Ribulose 5-phosphate <=> D-Ribulose 1,5-bisphosphate. Reaction R01523. No gene is listed for this step.

[Reaction sequence 8 (genes listed for only part of it)]
Step 1: Oxaloacetate <=> Phosphoenolpyruvate. ATP + Oxaloacetate <=> ADP + Phosphoenolpyruvate + CO2 (R00341, EC 4.1.1.49). Catalysed by phosphoenolpyruvate carboxykinase (ATP): UY43_C0001G0143.
Step 2: Phosphoenolpyruvate <=> 2-Phospho-D-glycerate. 2-Phospho-D-glycerate <=> Phosphoenolpyruvate + H2O (R00658, EC 4.2.1.11). Catalysed by enolase 1/2/3: UY43_C0001G0144, UY43_C0001G0520.
Step 3: 2-Phospho-D-glycerate <=> 3-Phospho-D-glycerate (R01518, EC 5.4.2.11, 5.4.2.12). Catalysed by 2,3-bisphosphoglycerate-independent phosphoglycerate mutase: UY43_C0001G0519; 2,3-bisphosphoglycerate-dependent phosphoglycerate mutase: UY43_C0001G0586; 2,3-bisphosphoglycerate-independent phosphoglycerate mutase: UY43_C0001G0145.
Step 4: 3-Phospho-D-glycerate <=> 3-Phospho-D-glyceroyl phosphate. Reaction R01512. No gene is listed for this step.
Step 5: 3-Phospho-D-glyceroyl phosphate <=> D-Glyceraldehyde 3-phosphate. Reaction R01061 (UY43_C0001G0092), as in step 3 of reaction sequence 7.
Step 6: D-Glyceraldehyde 3-phosphate <=> Glycerone phosphate. Reaction R01015 (UY43_C0001G0873, UY43_C0001G1094), as in step 4 of reaction sequence 7.
Step 7: Glycerone phosphate + D-Glyceraldehyde 3-phosphate <=> D-Fructose 1,6-bisphosphate. Reaction R01068 (UY43_C0001G0073), as in step 5 of reaction sequence 7.
Step 8: D-Fructose 1,6-bisphosphate <=> D-Fructose 6-phosphate. Reaction R00762 (UY43_C0001G0072), as in step 6 of reaction sequence 7.

[Reaction sequence 9 (genes listed for only part of it)]
Step 1: beta-D-Glucose 6-phosphate <=> D-Glucono-1,5-lactone 6-phosphate. Reaction R02736 or R10907. No gene is listed for this step.
Step 2: D-Glucono-1,5-lactone 6-phosphate <=> 6-Phospho-D-gluconate. Reaction R02035. No gene is listed for this step.
Step 3: 6-Phospho-D-gluconate <=> D-Ribulose 5-phosphate. Reaction R01528 or R10221. No gene is listed for this step.
Step 4: D-Ribulose 5-phosphate <=> D-Xylulose 5-phosphate. Reaction R01529 (UY43_C0001G0093), as in step 13 of reaction sequence 7.
Step 5: From the product of step 3: D-Ribulose 5-phosphate <=> D-Ribose 5-phosphate. Reaction R01056 (UY43_C0001G0091, UY43_C0001G0892), as in step 12 of reaction sequence 7.
Step 6: D-Ribose 5-phosphate + D-Xylulose 5-phosphate <=> Sedoheptulose 7-phosphate + D-Glyceraldehyde 3-phosphate. Reaction R01641 (UY43_C0001G0573), as in step 11 of reaction sequence 7.
Step 7: Sedoheptulose 7-phosphate + D-Glyceraldehyde 3-phosphate <=> D-Erythrose 4-phosphate + D-Fructose 6-phosphate. Reaction R08575. No gene is listed for this step.
Step 8: D-Erythrose 4-phosphate + D-Xylulose 5-phosphate <=> D-Fructose 6-phosphate + D-Glyceraldehyde 3-phosphate. Reaction R01067 (UY43_C0001G0573), as in step 7 of reaction sequence 7.
Step 9: D-Fructose 6-phosphate <=> alpha-D-Glucose 6-phosphate. alpha-D-Glucose 6-phosphate <=> D-Fructose 6-phosphate (R13199, EC 5.3.1.9). Catalysed by glucose/mannose-6-phosphate isomerase: UY43_C0001G0523.
Step 10: alpha-D-Glucose 6-phosphate <=> beta-D-Glucose 6-phosphate (R02739, EC 5.3.1.9). Catalysed by glucose/mannose-6-phosphate isomerase: UY43_C0001G0523.

[Reaction sequence 10 (genes listed for only part of it)]
Step 1: Acetyl-CoA <=> Acetoacetyl-CoA. 2 Acetyl-CoA <=> CoA + Acetoacetyl-CoA (R00238, EC 2.3.1.9). Catalysed by acetyl-CoA C-acetyltransferase: UY43_C0001G1156.
Step 2: Acetoacetyl-CoA + Acetyl-CoA <=> (S)-3-Hydroxy-3-methylglutaryl-CoA. (S)-3-Hydroxy-3-methylglutaryl-CoA + CoA <=> Acetyl-CoA + H2O + Acetoacetyl-CoA (R01978, EC 2.3.3.10). Catalysed by hydroxymethylglutaryl-CoA synthase: UY43_C0001G1155.
Step 3: (S)-3-Hydroxy-3-methylglutaryl-CoA <=> (R)-Mevalonate. (R)-Mevalonate + CoA + 2 NADP+ <=> (S)-3-Hydroxy-3-methylglutaryl-CoA + 2 NADPH + 2 H+ (R02082, EC 1.1.1.34). Catalysed by hydroxymethylglutaryl-CoA reductase (NADPH): UY43_C0001G1154.
Step 4: (R)-Mevalonate <=> (R)-5-Phosphomevalonate. ATP + (R)-Mevalonate <=> ADP + (R)-5-Phosphomevalonate (R02245, EC 2.7.1.36). Catalysed by mevalonate kinase: UY43_C0001G1158, UY43_C0001G1159.
Step 5: (R)-5-Phosphomevalonate <=> (R)-5-Diphosphomevalonate. Reaction R03245. No gene is listed for this step.
Step 6: (R)-5-Diphosphomevalonate <=> Isopentenyl diphosphate. ATP + (R)-5-Diphosphomevalonate <=> ADP + Orthophosphate + Isopentenyl diphosphate + CO2 (R01121, EC 4.1.1.33). Catalysed by diphosphomevalonate decarboxylase: mvaD (UY43_C0001G1160).
Step 7: Isopentenyl diphosphate <=> Dimethylallyl diphosphate (R01123, EC 5.3.3.2). Catalysed by isopentenyl-diphosphate Delta-isomerase: UY43_C0001G0779.

[Reaction sequence 11 (genes listed for only part of it)]
Step 1: D-Fructose 6-phosphate <=> D-Glucosamine 6-phosphate. L-Glutamine + D-Fructose 6-phosphate <=> L-Glutamate + D-Glucosamine 6-phosphate (R00768, EC 2.6.1.16). Catalysed by glutamine---fructose-6-phosphate transaminase (isomerizing): UY43_C0001G0621.
Step 2: D-Glucosamine 6-phosphate <=> alpha-D-Glucosamine 1-phosphate. Reaction R02060. No gene is listed for this step.
Step 3: alpha-D-Glucosamine 1-phosphate <=> N-Acetyl-alpha-D-glucosamine 1-phosphate. Acetyl-CoA + alpha-D-Glucosamine 1-phosphate <=> CoA + N-Acetyl-alpha-D-glucosamine 1-phosphate (R05332, EC 2.3.1.157). Catalysed by bifunctional UDP-N-acetylglucosamine pyrophosphorylase / glucosamine-1-phosphate N-acetyltransferase: UY43_C0001G0625.
Step 4: N-Acetyl-alpha-D-glucosamine 1-phosphate <=> UDP-N-acetyl-alpha-D-glucosamine. UTP + N-Acetyl-alpha-D-glucosamine 1-phosphate <=> Diphosphate + UDP-N-acetyl-alpha-D-glucosamine (R00416, EC 2.7.7.23). Catalysed by bifunctional UDP-N-acetylglucosamine pyrophosphorylase / glucosamine-1-phosphate N-acetyltransferase: UY43_C0001G0625.
Step 5: UDP-N-acetyl-alpha-D-glucosamine <=> UDP-N-acetyl-3-(1-carboxyvinyl)-D-glucosamine. Phosphoenolpyruvate + UDP-N-acetyl-alpha-D-glucosamine <=> UDP-N-acetyl-3-(1-carboxyvinyl)-D-glucosamine + Orthophosphate (R00660, EC 2.5.1.7). Catalysed by UDP-N-acetylglucosamine 1-carboxyvinyltransferase: ine1 (UY43_C0001G0622).
Step 6: UDP-N-acetyl-3-(1-carboxyvinyl)-D-glucosamine <=> UDP-N-acetylmuramate. UDP-N-acetylmuramate + NAD+ <=> UDP-N-acetyl-3-(1-carboxyvinyl)-D-glucosamine + NADH + H+ (R03191, EC 1.3.1.98). Catalysed by UDP-N-acetylmuramate dehydrogenase: UY43_C0001G0623. Alternatively: UDP-N-acetylmuramate + NADP+ <=> UDP-N-acetyl-3-(1-carboxyvinyl)-D-glucosamine + NADPH + H+ (R03192, EC 1.3.1.98). Catalysed by UDP-N-acetylmuramate dehydrogenase: UY43_C0001G0623.

[Reaction sequence 12 (genes listed for only part of it)]
Step 1: IMP <=> Xanthosine 5'-phosphate. IMP + NAD+ + H2O <=> Xanthosine 5'-phosphate + NADH + H+ (R01130, EC 1.1.1.205). Catalysed by IMP dehydrogenase: UY43_C0001G0162.
Step 2: Xanthosine 5'-phosphate <=> GMP. ATP + Xanthosine 5'-phosphate + Ammonia <=> AMP + Diphosphate + GMP (R01230, EC 6.3.5.2). Catalysed by GMP synthase (glutamine-hydrolysing): guaA (UY43_C0001G0348). Alternatively: ATP + Xanthosine 5'-phosphate + L-Glutamine + H2O <=> AMP + Diphosphate + GMP + L-Glutamate (R01231, EC 6.3.5.2). Catalysed by GMP synthase (glutamine-hydrolysing): guaA.
Step 3: GMP <=> GDP. Reaction R00332. No gene is listed for this step.
Step 4: GDP <=> GTP. ATP + GDP <=> ADP + GTP (R00330, EC 2.7.4.6). Catalysed by nucleoside-diphosphate kinase: UY43_C0001G0248.

[Reaction sequence 13 (genes listed for only part of it)]
Step 1: ADP <=> dADP. Reaction R02017. No gene is listed for this step.
Step 2: dADP <=> dATP. ATP + dADP <=> ADP + dATP (R01137, EC 2.7.4.6). Catalysed by nucleoside-diphosphate kinase: UY43_C0001G0248.
Step 3: New starting compound: GDP <=> dGDP. Reaction R02019. No gene is listed for this step.
Step 4: dGDP <=> dGTP. ATP + dGDP <=> ADP + dGTP (R01857, EC 2.7.4.6). Catalysed by nucleoside-diphosphate kinase: UY43_C0001G0248.
Step 5: New starting compound: CDP <=> dCDP. Reaction R02024. No gene is listed for this step.
Step 6: dCDP <=> dCTP. ATP + dCDP <=> ADP + dCTP (R02326, EC 2.7.4.6). Catalysed by nucleoside-diphosphate kinase: UY43_C0001G0248.
Step 7: New starting compound: UDP <=> dUDP. Reaction R02018. No gene is listed for this step.
Step 8: dUDP <=> dUTP. ATP + dUDP <=> ADP + dUTP (R02331, EC 2.7.4.6). Catalysed by nucleoside-diphosphate kinase: UY43_C0001G0248.

[Reaction sequence 14 (genes listed for only part of it)]
Step 1: UDP <=> dUDP. Reaction R02018. No gene is listed for this step.
Step 2: dUDP <=> dUTP. Reaction R02331 (UY43_C0001G0248), as in step 8 of reaction sequence 13.
Step 3: dUTP <=> dUMP. Reaction R02100. No gene is listed for this step.
Step 4: dUMP <=> dTMP. dUMP + 5,10-Methylenetetrahydrofolate <=> Dihydrofolate + dTMP (R02101, EC 2.1.1.45). Catalysed by thymidylate synthase: thyA (UY43_C0001G0484).
Step 5: dTMP <=> dTDP. ATP + dTMP <=> ADP + dTDP (R02094, EC 2.7.4.9). Catalysed by dTMP kinase: UY43_C0001G0337.
Step 6: dTDP <=> dTTP. ATP + dTDP <=> ADP + dTTP (R02093, EC 2.7.4.6). Catalysed by nucleoside-diphosphate kinase: UY43_C0001G0248.

[Reaction sequence 15 (genes listed for only part of it)]
Step 1: L-Glutamine <=> Carbamoyl phosphate. Reaction R00575. No gene is listed for this step.
Step 2: Carbamoyl phosphate <=> N-Carbamoyl-L-aspartate. Reaction R01397. No gene is listed for this step.
Step 3: N-Carbamoyl-L-aspartate <=> (S)-Dihydroorotate. Reaction R01993. No gene is listed for this step.
Step 4: (S)-Dihydroorotate <=> Orotate. (S)-Dihydroorotate + NAD+ <=> Orotate + H+ + NADH (R01869, EC 1.3.1.14). Catalysed by dihydroorotate dehydrogenase (NAD+) catalytic subunit: UY43_C0001G0340.
Step 5: Orotate + 5-Phospho-alpha-D-ribose 1-diphosphate <=> Orotidine 5'-phosphate. Orotidine 5'-phosphate + Diphosphate <=> Orotate + 5-Phospho-alpha-D-ribose 1-diphosphate (R01870, EC 2.4.2.10). Catalysed by orotate phosphoribosyltransferase: UY43_C0001G0341.
Step 6: Orotidine 5'-phosphate <=> UMP. Orotidine 5'-phosphate <=> UMP + CO2 (R00965, EC 4.1.1.23). Catalysed by orotidine-5'-phosphate decarboxylase: UY43_C0001G0344.

[Reaction sequence 16 (genes listed for only part of it)]
Step 1: Tetrahydrofolate <=> 5,10-Methylenetetrahydrofolate. 5,10-Methylenetetrahydrofolate + Glycine + H2O <=> Tetrahydrofolate + L-Serine (R00945, EC 2.1.2.1). Catalysed by glycine hydroxymethyltransferase: UY43_C0001G0350.
Step 2: 5,10-Methylenetetrahydrofolate <=> 5,10-Methenyltetrahydrofolate. 5,10-Methylenetetrahydrofolate + NADP+ <=> 5,10-Methenyltetrahydrofolate + NADPH (R01220, EC 1.5.1.5). Catalysed by methylenetetrahydrofolate dehydrogenase (NADP+) / methenyltetrahydrofolate cyclohydrolase: UY43_C0001G0351.
Step 3: 5,10-Methenyltetrahydrofolate <=> 10-Formyltetrahydrofolate. 5,10-Methenyltetrahydrofolate + H2O <=> 10-Formyltetrahydrofolate + H+ (R01655, EC 3.5.4.9). Catalysed by methylenetetrahydrofolate dehydrogenase (NADP+) / methenyltetrahydrofolate cyclohydrolase: UY43_C0001G0351.
Step 4: 10-Formyltetrahydrofolate <=> Tetrahydrofolate. Reaction R00943. No gene is listed for this step.

[Reaction sequence 17 (genes listed for only part of it)]
Step 1: Sedoheptulose 7-phosphate <=> D-glycero-alpha-D-manno-Heptose 7-phosphate (R09769, EC 5.3.1.28). Catalysed by D-sedoheptulose 7-phosphate isomerase: UY43_C0001G0763.
Step 2: D-glycero-alpha-D-manno-Heptose 7-phosphate <=> D-glycero-alpha-D-manno-Heptose 1,7-bisphosphate. D-glycero-alpha-D-manno-Heptose 7-phosphate + ATP <=> D-glycero-alpha-D-manno-Heptose 1,7-bisphosphate + ADP (R09770, EC 2.7.1.168). Catalysed by D-glycero-alpha-D-manno-heptose-7-phosphate kinase: UY43_C0001G0762.
Step 3: D-glycero-alpha-D-manno-Heptose 1,7-bisphosphate <=> D-glycero-alpha-D-manno-Heptose 1-phosphate. D-glycero-alpha-D-manno-Heptose 1,7-bisphosphate + H2O <=> D-glycero-alpha-D-manno-Heptose 1-phosphate + Orthophosphate (R09771, EC 3.1.3.83). Catalysed by D-glycero-D-manno-heptose 1,7-bisphosphate phosphatase: UY43_C0001G0761.
Step 4: D-glycero-alpha-D-manno-Heptose 1-phosphate <=> GDP-D-glycero-alpha-D-manno-heptose. Reaction R09772. No gene is listed for this step.

[Reaction sequence 18 (genes listed for only part of it)]
Step 1: UDP-N,N'-diacetylbacillosamine <=> 2,4-Diacetamido-2,4,6-trideoxy-D-mannopyranose. UDP-N,N'-diacetylbacillosamine + H2O <=> UDP + 2,4-Diacetamido-2,4,6-trideoxy-D-mannopyranose (R10187, EC 3.2.1.184). Catalysed by GDP/UDP-N,N'-diacetylbacillosamine 2-epimerase (hydrolysing): UY43_C0001G0708.
Step 2: 2,4-Diacetamido-2,4,6-trideoxy-D-mannopyranose <=> N,N'-Diacetyllegionaminate. Reaction R10304. No gene is listed for this step.
Step 3: N,N'-Diacetyllegionaminate <=> CMP-N,N'-diacetyllegionaminate. CTP + N,N'-Diacetyllegionaminate <=> CMP-N,N'-diacetyllegionaminate + Diphosphate (R10182, EC 2.7.7.82). Catalysed by CMP-N,N'-diacetyllegionaminic acid synthase: UY43_C0001G0714.

[Further reactions]
* 3-Oxohexanoyl-CoA <=> Butanoyl-CoA + Acetyl-CoA. Acetyl-CoA + Butanoyl-CoA <=> CoA + 3-Oxohexanoyl-CoA (R01177, EC 2.3.1.9). Catalysed by acetyl-CoA C-acetyltransferase: UY43_C0001G1156.
* Dolichyl phosphate <=> Dolichyl beta-D-glucosyl phosphate. UDP-glucose + Dolichyl phosphate <=> UDP + Dolichyl beta-D-glucosyl phosphate (R01005, EC 2.4.1.117). Catalysed by dolichyl-phosphate beta-glucosyltransferase: UY43_C0001G0773.
* Acetyl-CoA <=> Pyruvate. 2 Reduced ferredoxin + Acetyl-CoA + CO2 + 2 H+ <=> 2 Oxidized ferredoxin + Pyruvate + CoA (R01196, EC 1.2.7.11). Catalysed by 2-oxoglutarate/2-oxoacid ferredoxin oxidoreductase subunit alpha: UY43_C0001G0516; 2-oxoglutarate/2-oxoacid ferredoxin oxidoreductase subunit beta: UY43_C0001G0515.
* Pyruvate <=> Phosphoenolpyruvate. ATP + Pyruvate + H2O <=> AMP + Phosphoenolpyruvate + Orthophosphate (R00199, EC 2.7.9.2). Catalysed by pyruvate, water dikinase: UY43_C0001G0377, UY43_C0001G0521.
* Succinyl-CoA <=> 2-Oxoglutarate. 2 Reduced ferredoxin + Succinyl-CoA + CO2 + 2 H+ <=> 2 Oxidized ferredoxin + 2-Oxoglutarate + CoA (R01197, EC 1.2.7.11, 1.2.7.3). Catalysed by 2-oxoglutarate/2-oxoacid ferredoxin oxidoreductase subunit alpha: UY43_C0001G0516; 2-oxoglutarate/2-oxoacid ferredoxin oxidoreductase subunit beta: UY43_C0001G0515.
* 2-Oxoglutarate <=> L-Glutamate. L-Glutamate + NADP+ + H2O <=> 2-Oxoglutarate + Ammonia + NADPH + H+ (R00248, EC 1.4.1.3). Catalysed by glutamate dehydrogenase (NAD(P)+): UY43_C0001G0488.
* Dihydrofolate <=> Tetrahydrofolate. Tetrahydrofolate + NAD+ <=> Dihydrofolate + NADH + H+ (R00936, EC 1.5.1.3). Catalysed by dihydrofolate reductase: UY43_C0001G0483.
* Dihydrofolate <=> Tetrahydrofolate. Tetrahydrofolate + NADP+ <=> Dihydrofolate + NADPH + H+ (R00939, EC 1.5.1.3). Catalysed by dihydrofolate reductase: UY43_C0001G0483.
* S-Adenosylmethioninamine <=> 5'-Methylthioadenosine. S-Adenosylmethioninamine + Putrescine <=> 5'-Methylthioadenosine + Spermidine (R01920, EC 2.5.1.16). Catalysed by spermidine synthase: UY43_C0001G0850, UY43_C0001G1110.
* 1-(5'-Phosphoribosyl)-5-amino-4-(N-succinocarboxamide)-imidazole <=> 1-(5'-Phosphoribosyl)-5-amino-4-imidazolecarboxamide. 1-(5'-Phosphoribosyl)-5-amino-4-(N-succinocarboxamide)-imidazole <=> Fumarate + 1-(5'-Phosphoribosyl)-5-amino-4-imidazolecarboxamide (R04559, EC 4.3.2.2). Catalysed by adenylosuccinate lyase: UY43_C0001G0160.
* Dolichyl phosphate D-mannose + [Protein]-L-serine <=> (Man)1 (Ser/Thr)1. Dolichyl phosphate D-mannose + [Protein]-L-serine <=> Dolichyl phosphate + G13027 (R07620, EC 2.4.1.109). Catalysed by dolichyl-phosphate-mannose-protein mannosyltransferase: UY43_C0001G1069.
* N-(5'-Phospho-D-1'-ribulosylformimino)-5-amino-1-(5''-phospho-D-ribosyl)-4-imidazolecarboxamide <=> D-erythro-1-(Imidazol-4-yl)glycerol 3-phosphate. N-(5'-Phospho-D-1'-ribulosylformimino)-5-amino-1-(5''-phospho-D-ribosyl)-4-imidazolecarboxamide + L-Glutamine <=> D-erythro-1-(Imidazol-4-yl)glycerol 3-phosphate + 1-(5'-Phosphoribosyl)-5-amino-4-imidazolecarboxamide + L-Glutamate (R04558, EC 4.3.2.10). Catalysed by imidazole glycerol-phosphate synthase subunit HisF: hisF (UY43_C0001G0718); imidazole glycerol-phosphate synthase subunit HisH: hisH (UY43_C0001G0719).
* L-Glutamate <=> L-Glutamyl-tRNA(Glu). tRNA(Glu) + L-Glutamate + ATP <=> L-Glutamyl-tRNA(Glu) + Diphosphate + AMP (R05578, EC 6.1.1.17). Catalysed by glutamyl-tRNA synthetase: UY43_C0001G0898.
* Adenylyl-[sulfur-carrier protein] <=> Thiocarboxy-[sulfur-carrier protein]. [Enzyme]-S-sulfanylcysteine + Adenylyl-[sulfur-carrier protein] + Reduced acceptor <=> AMP + Thiocarboxy-[sulfur-carrier protein] + [Enzyme]-cysteine + Acceptor (R07461, EC 2.8.1.4). Catalysed by tRNA uracil 4-sulfurtransferase: UY43_C0001G0882.
* 1-Deoxy-D-xylulose 5-phosphate + Iminoglycine + Thiocarboxy-[sulfur-carrier protein] <=> 2-[(2R,5Z)-2-Carboxy-4-methylthiazol-5(2H)-ylidene]ethyl phosphate. 1-Deoxy-D-xylulose 5-phosphate + Iminoglycine + Thiocarboxy-[sulfur-carrier protein] <=> 2-[(2R,5Z)-2-Carboxy-4-methylthiazol-5(2H)-ylidene]ethyl phosphate + Sulfur-carrier protein + 2 H2O (R10247, EC 2.8.1.10). Catalysed by thiazole synthase: thiG (UY43_C0001G0074).
* N-Succinyl-LL-2,6-diaminoheptanedioate <=> LL-2,6-Diaminoheptanedioate. N-Succinyl-LL-2,6-diaminoheptanedioate + H2O <=> Succinate + LL-2,6-Diaminoheptanedioate (R02734, EC 3.5.1.18). Catalysed by succinyl-diaminopimelate desuccinylase: UY43_C0001G0451.
* Cob(II)yrinate a,c diamide <=> Adenosyl cobyrinate a,c diamide. 2 ATP + 2 Cob(II)yrinate a,c diamide + [Reduced NADPH---hemoprotein reductase] <=> 2 Triphosphate + 2 Adenosyl cobyrinate a,c diamide + [Oxidized NADPH---hemoprotein reductase] (R12184, EC 2.5.1.17). Catalysed by cob(I)alamin adenosyltransferase: cobO1 (UY43_C0001G0111).
* Nicotinate D-ribonucleotide <=> Deamino-NAD+. ATP + Nicotinate D-ribonucleotide <=> Diphosphate + Deamino-NAD+ (R03005, EC 2.7.7.18). Catalysed by nicotinate-nucleotide adenylyltransferase: UY43_C0001G0318.

The pathway described above: Metabolic pathways - Candidatus Beckwithbacteria bacterium GW2011_GWC1_49_16
KEGG pathway mib01100
Class: Pathway map
